UMP biosynthesis II in Collinsella aerofaciens ATCC 25986
Subsystem of Generated by homology with MetaCyc database (JunGeng/Microbiota-D3), a genome-scale metabolic model of Collinsella aerofaciens ATCC 25986. It holds 5 reactions and 6 genes.

reaction | equation | compartment | EC | gene rule | PMID
DIHYDROOROT-RXN: dihydroorotase;dihydrooratase | (S)-dihydroorotate + H2O ⇌ N-carbamoyl-L-aspartate + H+ | system | 3.5.2.3 | GXM19_RS03125 [WP_006236125.1] | -
ASPCARBTRANS-RXN: aspartate carbamoyltransferase;aspartate transcarbamylase | carbamoyl phosphate + L-aspartate ⇌ N-carbamoyl-L-aspartate + H+ + phosphate | system | 2.1.3.2 | GXM19_RS03130 [WP_035138537.1] | -
CARBPSYN-RXN: carbamoyl phosphate synthase;carbamoyl-phosphate synthetase;carbamoyl phosphate synthetase;glutamine-dependent carbamoyl-phosphate synthase;carbamoyl-phosphate synthase (glutamine-hydrolysing) | 2 ATP + L-glutamine + hydrogencarbonate + H2O → 2 ADP + carbamoyl phosphate + L-glutamate + 2 H+ + phosphate | system | 6.3.5.5 | carB [WP_006235820.1] or carA [WP_006235821.1] | -
OROTPDECARB-RXN: orotidine-5'-phosphate decarboxylase;orotidine 5'-phosphate decarboxylase | orotidine 5'-phosphate + H+ → CO2 + UMP | system | 4.1.1.23 | pyrF [WP_006236129.1] | -
OROPRIBTRANS-RXN: orotate phosphoribosyltransferase | orotidine 5'-phosphate + diphosphate ⇌ orotate + 5-phospho-alpha-D-ribose 1-diphosphate | system | 2.4.2.10 | pyrE [WP_006236284.1] | -